UMP biosynthesis III in Bifidobacterium catenulatum DSM 16992 = JCM 1194 = LMG 11043
Subsystem of Generated by homology with MetaCyc database (JunGeng/Microbiota-D3), a genome-scale metabolic model of Bifidobacterium catenulatum DSM 16992 = JCM 1194 = LMG 11043. It holds 4 reactions and 6 genes.

- (S)-dihydroorotate + H2O <-> N-carbamoyl-L-aspartate + H+ in the system. dihydroorotase;dihydrooratase (EC 3.5.2.3), encoded by BBCT_RS04395.
- 2 ATP + L-glutamine + hydrogencarbonate + H2O -> 2 ADP + carbamoyl phosphate + L-glutamate + 2 H+ + phosphate in the system. carbamoyl phosphate synthase;carbamoyl-phosphate synthetase;carbamoyl phosphate synthetase;glutamine-dependent carbamoyl-phosphate synthase;carbamoyl-phosphate synthase (glutamine-hydrolysing) (EC 6.3.5.5), encoded by carB or WP_128805822.1.
- (S)-dihydroorotate + NAD+ -> NADH + orotate + H+ in the system. dihydroorotate dehydrogenase (EC 1.3.1.14), encoded by BBCT_RS04410 or BBCT_RS04405.
- orotidine 5'-phosphate + diphosphate <-> orotate + 5-phospho-alpha-D-ribose 1-diphosphate in the system. orotate phosphoribosyltransferase (EC 2.4.2.10), encoded by pyrE.